Glycerol-3-phosphate dehydrogenase [NAD(+)], cytoplasmic (gene GPD1, UniProt P21695, HMDBP00837, locus 12q12-q13); also called GPD-C, GPDH-C (part 3 of 162)

Organism: Homo sapiens

Pathways
Cardiolipin Biosynthesis CL(16:0/22:6(4Z,7Z,10Z,13Z,16Z,19Z)/22:5(4Z,7Z,10Z,13Z,16Z)/22:5(4Z,7Z,10Z,13Z,16Z)) (SMP27473); Cardiolipin Biosynthesis CL(16:0/22:6(4Z,7Z,10Z,13Z,16Z,19Z)/22:5(4Z,7Z,10Z,13Z,16Z)/22:5(7Z,10Z,13Z,16Z,19Z)) (SMP27474); Cardiolipin Biosynthesis CL(16:0/22:6(4Z,7Z,10Z,13Z,16Z,19Z)/22:5(4Z,7Z,10Z,13Z,16Z)/22:6(4Z,7Z,10Z,13Z,16Z,19Z)) (SMP27475); Cardiolipin Biosynthesis CL(16:0/22:6(4Z,7Z,10Z,13Z,16Z,19Z)/22:5(7Z,10Z,13Z,16Z,19Z)/16:0) (SMP27476); Cardiolipin Biosynthesis CL(16:0/22:6(4Z,7Z,10Z,13Z,16Z,19Z)/22:5(7Z,10Z,13Z,16Z,19Z)/22:5(4Z,7Z,10Z,13Z,16Z)) (SMP27477); Cardiolipin Biosynthesis CL(16:0/22:6(4Z,7Z,10Z,13Z,16Z,19Z)/22:5(7Z,10Z,13Z,16Z,19Z)/22:5(7Z,10Z,13Z,16Z,19Z)) (SMP27478); Cardiolipin Biosynthesis CL(16:0/22:6(4Z,7Z,10Z,13Z,16Z,19Z)/22:5(7Z,10Z,13Z,16Z,19Z)/22:6(4Z,7Z,10Z,13Z,16Z,19Z)) (SMP27479); Cardiolipin Biosynthesis CL(16:0/22:6(4Z,7Z,10Z,13Z,16Z,19Z)/22:6(4Z,7Z,10Z,13Z,16Z,19Z)/16:0) (SMP27480); Cardiolipin Biosynthesis CL(16:0/22:6(4Z,7Z,10Z,13Z,16Z,19Z)/22:6(4Z,7Z,10Z,13Z,16Z,19Z)/16:1(9Z)) (SMP27481); Cardiolipin Biosynthesis CL(16:0/22:6(4Z,7Z,10Z,13Z,16Z,19Z)/22:6(4Z,7Z,10Z,13Z,16Z,19Z)/18:0) (SMP27482); Cardiolipin Biosynthesis CL(16:0/22:6(4Z,7Z,10Z,13Z,16Z,19Z)/22:6(4Z,7Z,10Z,13Z,16Z,19Z)/18:1(11Z)) (SMP27483); Cardiolipin Biosynthesis CL(16:0/22:6(4Z,7Z,10Z,13Z,16Z,19Z)/22:6(4Z,7Z,10Z,13Z,16Z,19Z)/18:1(9Z)) (SMP27484); Cardiolipin Biosynthesis CL(16:0/22:6(4Z,7Z,10Z,13Z,16Z,19Z)/22:6(4Z,7Z,10Z,13Z,16Z,19Z)/18:2(9Z,12Z)) (SMP27485); Cardiolipin Biosynthesis CL(16:0/22:6(4Z,7Z,10Z,13Z,16Z,19Z)/22:6(4Z,7Z,10Z,13Z,16Z,19Z)/20:4(5Z,8Z,11Z,14Z)) (SMP27486); Cardiolipin Biosynthesis CL(16:0/22:6(4Z,7Z,10Z,13Z,16Z,19Z)/22:6(4Z,7Z,10Z,13Z,16Z,19Z)/22:5(4Z,7Z,10Z,13Z,16Z)) (SMP27487); Cardiolipin Biosynthesis CL(16:0/22:6(4Z,7Z,10Z,13Z,16Z,19Z)/22:6(4Z,7Z,10Z,13Z,16Z,19Z)/22:5(7Z,10Z,13Z,16Z,19Z)) (SMP27488); Cardiolipin Biosynthesis CL(16:0/22:6(4Z,7Z,10Z,13Z,16Z,19Z)/22:6(4Z,7Z,10Z,13Z,16Z,19Z)/22:6(4Z,7Z,10Z,13Z,16Z,19Z)) (SMP27489); Cardiolipin Biosynthesis CL(16:1(9Z)/16:0/16:1(9Z)/16:0) (SMP27490); Cardiolipin Biosynthesis CL(16:1(9Z)/16:0/16:1(9Z)/16:1(9Z)) (SMP27491); Cardiolipin Biosynthesis CL(16:1(9Z)/16:0/16:1(9Z)/18:0) (SMP27492); Cardiolipin Biosynthesis CL(16:1(9Z)/16:0/16:1(9Z)/18:1(11Z)) (SMP27493); Cardiolipin Biosynthesis CL(16:1(9Z)/16:0/16:1(9Z)/18:1(9Z)) (SMP27494); Cardiolipin Biosynthesis CL(16:1(9Z)/16:0/16:1(9Z)/18:2(9Z,12Z)) (SMP27495); Cardiolipin Biosynthesis CL(16:1(9Z)/16:0/16:1(9Z)/20:4(5Z,8Z,11Z,14Z)) (SMP27496); Cardiolipin Biosynthesis CL(16:1(9Z)/16:0/16:1(9Z)/22:5(4Z,7Z,10Z,13Z,16Z)) (SMP27497); Cardiolipin Biosynthesis CL(16:1(9Z)/16:0/16:1(9Z)/22:5(7Z,10Z,13Z,16Z,19Z)) (SMP27498); Cardiolipin Biosynthesis CL(16:1(9Z)/16:0/16:1(9Z)/22:6(4Z,7Z,10Z,13Z,16Z,19Z)) (SMP27499); Cardiolipin Biosynthesis CL(16:1(9Z)/16:0/18:1(11Z)/16:0) (SMP27500); Cardiolipin Biosynthesis CL(16:1(9Z)/16:0/18:1(11Z)/16:1(9Z)) (SMP27501); Cardiolipin Biosynthesis CL(16:1(9Z)/16:0/18:1(11Z)/18:1(11Z)) (SMP27502); Cardiolipin Biosynthesis CL(16:1(9Z)/16:0/18:1(11Z)/18:1(9Z)) (SMP27503); Cardiolipin Biosynthesis CL(16:1(9Z)/16:0/18:1(9Z)/16:0) (SMP27504); Cardiolipin Biosynthesis CL(16:1(9Z)/16:0/18:1(9Z)/16:1(9Z)) (SMP27505); Cardiolipin Biosynthesis CL(16:1(9Z)/16:0/18:1(9Z)/18:1(11Z)) (SMP27506); Cardiolipin Biosynthesis CL(16:1(9Z)/16:0/18:1(9Z)/18:1(9Z)) (SMP27507); Cardiolipin Biosynthesis CL(16:1(9Z)/16:0/18:2(9Z,12Z)/16:0) (SMP27508); Cardiolipin Biosynthesis CL(16:1(9Z)/16:0/18:2(9Z,12Z)/16:1(9Z)) (SMP27509); Cardiolipin Biosynthesis CL(16:1(9Z)/16:0/18:2(9Z,12Z)/18:2(9Z,12Z)) (SMP27510); Cardiolipin Biosynthesis CL(16:1(9Z)/16:0/20:4(5Z,8Z,11Z,14Z)/16:0) (SMP27511); Cardiolipin Biosynthesis CL(16:1(9Z)/16:0/20:4(5Z,8Z,11Z,14Z)/16:1(9Z)) (SMP27512); Cardiolipin Biosynthesis CL(16:1(9Z)/16:0/20:4(5Z,8Z,11Z,14Z)/20:4(5Z,8Z,11Z,14Z)) (SMP27513); Cardiolipin Biosynthesis CL(16:1(9Z)/16:0/22:5(4Z,7Z,10Z,13Z,16Z)/16:0) (SMP27514); Cardiolipin Biosynthesis CL(16:1(9Z)/16:0/22:5(4Z,7Z,10Z,13Z,16Z)/16:1(9Z)) (SMP27515); Cardiolipin Biosynthesis CL(16:1(9Z)/16:0/22:5(4Z,7Z,10Z,13Z,16Z)/22:5(4Z,7Z,10Z,13Z,16Z)) (SMP27516); Cardiolipin Biosynthesis CL(16:1(9Z)/16:0/22:5(4Z,7Z,10Z,13Z,16Z)/22:5(7Z,10Z,13Z,16Z,19Z)) (SMP27517); Cardiolipin Biosynthesis CL(16:1(9Z)/16:0/22:5(7Z,10Z,13Z,16Z,19Z)/16:0) (SMP27518); Cardiolipin Biosynthesis CL(16:1(9Z)/16:0/22:5(7Z,10Z,13Z,16Z,19Z)/16:1(9Z)) (SMP27519); Cardiolipin Biosynthesis CL(16:1(9Z)/16:0/22:5(7Z,10Z,13Z,16Z,19Z)/22:5(4Z,7Z,10Z,13Z,16Z)) (SMP27520); Cardiolipin Biosynthesis CL(16:1(9Z)/16:0/22:5(7Z,10Z,13Z,16Z,19Z)/22:5(7Z,10Z,13Z,16Z,19Z)) (SMP27521); Cardiolipin Biosynthesis CL(16:1(9Z)/16:0/22:6(4Z,7Z,10Z,13Z,16Z,19Z)/16:0) (SMP27522); Cardiolipin Biosynthesis CL(16:1(9Z)/16:0/22:6(4Z,7Z,10Z,13Z,16Z,19Z)/16:1(9Z)) (SMP27523); Cardiolipin Biosynthesis CL(16:1(9Z)/16:0/22:6(4Z,7Z,10Z,13Z,16Z,19Z)/22:6(4Z,7Z,10Z,13Z,16Z,19Z)) (SMP27524); Cardiolipin Biosynthesis CL(16:1(9Z)/16:1(9Z)/16:1(9Z)/16:1(9Z)) (SMP27525); Cardiolipin Biosynthesis CL(16:1(9Z)/16:1(9Z)/16:1(9Z)/18:1(11Z)) (SMP27526); Cardiolipin Biosynthesis CL(16:1(9Z)/16:1(9Z)/16:1(9Z)/18:1(9Z)) (SMP27527); Cardiolipin Biosynthesis CL(16:1(9Z)/16:1(9Z)/16:1(9Z)/18:2(9Z,12Z)) (SMP27528); Cardiolipin Biosynthesis CL(16:1(9Z)/16:1(9Z)/16:1(9Z)/20:4(5Z,8Z,11Z,14Z)) (SMP27529); Cardiolipin Biosynthesis CL(16:1(9Z)/16:1(9Z)/16:1(9Z)/22:5(4Z,7Z,10Z,13Z,16Z)) (SMP27530); Cardiolipin Biosynthesis CL(16:1(9Z)/16:1(9Z)/16:1(9Z)/22:5(7Z,10Z,13Z,16Z,19Z)) (SMP27531); Cardiolipin Biosynthesis CL(16:1(9Z)/16:1(9Z)/16:1(9Z)/22:6(4Z,7Z,10Z,13Z,16Z,19Z)) (SMP27532); Cardiolipin Biosynthesis CL(16:1(9Z)/16:1(9Z)/18:1(11Z)/16:0) (SMP27533); Cardiolipin Biosynthesis CL(16:1(9Z)/16:1(9Z)/18:1(11Z)/16:1(9Z)) (SMP27534); Cardiolipin Biosynthesis CL(16:1(9Z)/16:1(9Z)/18:1(11Z)/18:0) (SMP27535); Cardiolipin Biosynthesis CL(16:1(9Z)/16:1(9Z)/18:1(11Z)/18:1(11Z)) (SMP27536); Cardiolipin Biosynthesis CL(16:1(9Z)/16:1(9Z)/18:1(11Z)/18:1(9Z)) (SMP27537); Cardiolipin Biosynthesis CL(16:1(9Z)/16:1(9Z)/18:1(11Z)/18:2(9Z,12Z)) (SMP27538); Cardiolipin Biosynthesis CL(16:1(9Z)/16:1(9Z)/18:1(11Z)/20:4(5Z,8Z,11Z,14Z)) (SMP27539); Cardiolipin Biosynthesis CL(16:1(9Z)/16:1(9Z)/18:1(11Z)/22:5(4Z,7Z,10Z,13Z,16Z)) (SMP27540); Cardiolipin Biosynthesis CL(16:1(9Z)/16:1(9Z)/18:1(11Z)/22:5(7Z,10Z,13Z,16Z,19Z)) (SMP27541); Cardiolipin Biosynthesis CL(16:1(9Z)/16:1(9Z)/18:1(11Z)/22:6(4Z,7Z,10Z,13Z,16Z,19Z)) (SMP27542); Cardiolipin Biosynthesis CL(16:1(9Z)/16:1(9Z)/18:1(9Z)/16:0) (SMP27543); Cardiolipin Biosynthesis CL(16:1(9Z)/16:1(9Z)/18:1(9Z)/16:1(9Z)) (SMP27544); Cardiolipin Biosynthesis CL(16:1(9Z)/16:1(9Z)/18:1(9Z)/18:0) (SMP27545); Cardiolipin Biosynthesis CL(16:1(9Z)/16:1(9Z)/18:1(9Z)/18:1(11Z)) (SMP27546); Cardiolipin Biosynthesis CL(16:1(9Z)/16:1(9Z)/18:1(9Z)/18:1(9Z)) (SMP27547); Cardiolipin Biosynthesis CL(16:1(9Z)/16:1(9Z)/18:1(9Z)/18:2(9Z,12Z)) (SMP27548); Cardiolipin Biosynthesis CL(16:1(9Z)/16:1(9Z)/18:1(9Z)/20:4(5Z,8Z,11Z,14Z)) (SMP27549); Cardiolipin Biosynthesis CL(16:1(9Z)/16:1(9Z)/18:1(9Z)/22:5(4Z,7Z,10Z,13Z,16Z)) (SMP27550); Cardiolipin Biosynthesis CL(16:1(9Z)/16:1(9Z)/18:1(9Z)/22:5(7Z,10Z,13Z,16Z,19Z)) (SMP27551); Cardiolipin Biosynthesis CL(16:1(9Z)/16:1(9Z)/18:1(9Z)/22:6(4Z,7Z,10Z,13Z,16Z,19Z)) (SMP27552); Cardiolipin Biosynthesis CL(16:1(9Z)/16:1(9Z)/18:2(9Z,12Z)/16:0) (SMP27553); Cardiolipin Biosynthesis CL(16:1(9Z)/16:1(9Z)/18:2(9Z,12Z)/16:1(9Z)) (SMP27554); Cardiolipin Biosynthesis CL(16:1(9Z)/16:1(9Z)/18:2(9Z,12Z)/18:0) (SMP27555); Cardiolipin Biosynthesis CL(16:1(9Z)/16:1(9Z)/18:2(9Z,12Z)/18:1(11Z)) (SMP27556); Cardiolipin Biosynthesis CL(16:1(9Z)/16:1(9Z)/18:2(9Z,12Z)/18:1(9Z)) (SMP27557); Cardiolipin Biosynthesis CL(16:1(9Z)/16:1(9Z)/18:2(9Z,12Z)/18:2(9Z,12Z)) (SMP27558); Cardiolipin Biosynthesis CL(16:1(9Z)/16:1(9Z)/18:2(9Z,12Z)/20:4(5Z,8Z,11Z,14Z)) (SMP27559); Cardiolipin Biosynthesis CL(16:1(9Z)/16:1(9Z)/18:2(9Z,12Z)/22:5(4Z,7Z,10Z,13Z,16Z)) (SMP27560); Cardiolipin Biosynthesis CL(16:1(9Z)/16:1(9Z)/18:2(9Z,12Z)/22:5(7Z,10Z,13Z,16Z,19Z)) (SMP27561); Cardiolipin Biosynthesis CL(16:1(9Z)/16:1(9Z)/18:2(9Z,12Z)/22:6(4Z,7Z,10Z,13Z,16Z,19Z)) (SMP27562); Cardiolipin Biosynthesis CL(16:1(9Z)/16:1(9Z)/20:4(5Z,8Z,11Z,14Z)/16:0) (SMP27563); Cardiolipin Biosynthesis CL(16:1(9Z)/16:1(9Z)/20:4(5Z,8Z,11Z,14Z)/16:1(9Z)) (SMP27564); Cardiolipin Biosynthesis CL(16:1(9Z)/16:1(9Z)/20:4(5Z,8Z,11Z,14Z)/18:0) (SMP27565); Cardiolipin Biosynthesis CL(16:1(9Z)/16:1(9Z)/20:4(5Z,8Z,11Z,14Z)/18:1(11Z)) (SMP27566); Cardiolipin Biosynthesis CL(16:1(9Z)/16:1(9Z)/20:4(5Z,8Z,11Z,14Z)/18:1(9Z)) (SMP27567); Cardiolipin Biosynthesis CL(16:1(9Z)/16:1(9Z)/20:4(5Z,8Z,11Z,14Z)/18:2(9Z,12Z)) (SMP27568); Cardiolipin Biosynthesis CL(16:1(9Z)/16:1(9Z)/20:4(5Z,8Z,11Z,14Z)/20:4(5Z,8Z,11Z,14Z)) (SMP27569); Cardiolipin Biosynthesis CL(16:1(9Z)/16:1(9Z)/20:4(5Z,8Z,11Z,14Z)/22:5(4Z,7Z,10Z,13Z,16Z)) (SMP27570); Cardiolipin Biosynthesis CL(16:1(9Z)/16:1(9Z)/20:4(5Z,8Z,11Z,14Z)/22:5(7Z,10Z,13Z,16Z,19Z)) (SMP27571); Cardiolipin Biosynthesis CL(16:1(9Z)/16:1(9Z)/20:4(5Z,8Z,11Z,14Z)/22:6(4Z,7Z,10Z,13Z,16Z,19Z)) (SMP27572); Cardiolipin Biosynthesis CL(16:1(9Z)/16:1(9Z)/22:5(4Z,7Z,10Z,13Z,16Z)/16:0) (SMP27573); Cardiolipin Biosynthesis CL(16:1(9Z)/16:1(9Z)/22:5(4Z,7Z,10Z,13Z,16Z)/16:1(9Z)) (SMP27574); Cardiolipin Biosynthesis CL(16:1(9Z)/16:1(9Z)/22:5(4Z,7Z,10Z,13Z,16Z)/18:0) (SMP27575); Cardiolipin Biosynthesis CL(16:1(9Z)/16:1(9Z)/22:5(4Z,7Z,10Z,13Z,16Z)/18:1(11Z)) (SMP27576); Cardiolipin Biosynthesis CL(16:1(9Z)/16:1(9Z)/22:5(4Z,7Z,10Z,13Z,16Z)/18:1(9Z)) (SMP27577); Cardiolipin Biosynthesis CL(16:1(9Z)/16:1(9Z)/22:5(4Z,7Z,10Z,13Z,16Z)/18:2(9Z,12Z)) (SMP27578); Cardiolipin Biosynthesis CL(16:1(9Z)/16:1(9Z)/22:5(4Z,7Z,10Z,13Z,16Z)/20:4(5Z,8Z,11Z,14Z)) (SMP27579); Cardiolipin Biosynthesis CL(16:1(9Z)/16:1(9Z)/22:5(4Z,7Z,10Z,13Z,16Z)/22:5(4Z,7Z,10Z,13Z,16Z)) (SMP27580); Cardiolipin Biosynthesis CL(16:1(9Z)/16:1(9Z)/22:5(4Z,7Z,10Z,13Z,16Z)/22:5(7Z,10Z,13Z,16Z,19Z)) (SMP27581); Cardiolipin Biosynthesis CL(16:1(9Z)/16:1(9Z)/22:5(4Z,7Z,10Z,13Z,16Z)/22:6(4Z,7Z,10Z,13Z,16Z,19Z)) (SMP27582); Cardiolipin Biosynthesis CL(16:1(9Z)/16:1(9Z)/22:5(7Z,10Z,13Z,16Z,19Z)/16:0) (SMP27583); Cardiolipin Biosynthesis CL(16:1(9Z)/16:1(9Z)/22:5(7Z,10Z,13Z,16Z,19Z)/16:1(9Z)) (SMP27584); Cardiolipin Biosynthesis CL(16:1(9Z)/16:1(9Z)/22:5(7Z,10Z,13Z,16Z,19Z)/18:0) (SMP27585); Cardiolipin Biosynthesis CL(16:1(9Z)/16:1(9Z)/22:5(7Z,10Z,13Z,16Z,19Z)/18:1(11Z)) (SMP27586); Cardiolipin Biosynthesis CL(16:1(9Z)/16:1(9Z)/22:5(7Z,10Z,13Z,16Z,19Z)/18:1(9Z)) (SMP27587); Cardiolipin Biosynthesis CL(16:1(9Z)/16:1(9Z)/22:5(7Z,10Z,13Z,16Z,19Z)/18:2(9Z,12Z)) (SMP27588); Cardiolipin Biosynthesis CL(16:1(9Z)/16:1(9Z)/22:5(7Z,10Z,13Z,16Z,19Z)/20:4(5Z,8Z,11Z,14Z)) (SMP27589); Cardiolipin Biosynthesis CL(16:1(9Z)/16:1(9Z)/22:5(7Z,10Z,13Z,16Z,19Z)/22:5(4Z,7Z,10Z,13Z,16Z)) (SMP27590); Cardiolipin Biosynthesis CL(16:1(9Z)/16:1(9Z)/22:5(7Z,10Z,13Z,16Z,19Z)/22:5(7Z,10Z,13Z,16Z,19Z)) (SMP27591); Cardiolipin Biosynthesis CL(16:1(9Z)/16:1(9Z)/22:5(7Z,10Z,13Z,16Z,19Z)/22:6(4Z,7Z,10Z,13Z,16Z,19Z)) (SMP27592); Cardiolipin Biosynthesis CL(16:1(9Z)/16:1(9Z)/22:6(4Z,7Z,10Z,13Z,16Z,19Z)/16:0) (SMP27593); Cardiolipin Biosynthesis CL(16:1(9Z)/16:1(9Z)/22:6(4Z,7Z,10Z,13Z,16Z,19Z)/16:1(9Z)) (SMP27594); Cardiolipin Biosynthesis CL(16:1(9Z)/16:1(9Z)/22:6(4Z,7Z,10Z,13Z,16Z,19Z)/18:0) (SMP27595); Cardiolipin Biosynthesis CL(16:1(9Z)/16:1(9Z)/22:6(4Z,7Z,10Z,13Z,16Z,19Z)/18:1(11Z)) (SMP27596); Cardiolipin Biosynthesis CL(16:1(9Z)/16:1(9Z)/22:6(4Z,7Z,10Z,13Z,16Z,19Z)/18:1(9Z)) (SMP27597); Cardiolipin Biosynthesis CL(16:1(9Z)/16:1(9Z)/22:6(4Z,7Z,10Z,13Z,16Z,19Z)/18:2(9Z,12Z)) (SMP27598); Cardiolipin Biosynthesis CL(16:1(9Z)/16:1(9Z)/22:6(4Z,7Z,10Z,13Z,16Z,19Z)/20:4(5Z,8Z,11Z,14Z)) (SMP27599); Cardiolipin Biosynthesis CL(16:1(9Z)/16:1(9Z)/22:6(4Z,7Z,10Z,13Z,16Z,19Z)/22:5(4Z,7Z,10Z,13Z,16Z)) (SMP27600); Cardiolipin Biosynthesis CL(16:1(9Z)/16:1(9Z)/22:6(4Z,7Z,10Z,13Z,16Z,19Z)/22:5(7Z,10Z,13Z,16Z,19Z)) (SMP27601); Cardiolipin Biosynthesis CL(16:1(9Z)/16:1(9Z)/22:6(4Z,7Z,10Z,13Z,16Z,19Z)/22:6(4Z,7Z,10Z,13Z,16Z,19Z)) (SMP27602); Cardiolipin Biosynthesis CL(16:1(9Z)/18:0/16:1(9Z)/16:1(9Z)) (SMP27603); Cardiolipin Biosynthesis CL(16:1(9Z)/18:0/16:1(9Z)/18:0) (SMP27604); Cardiolipin Biosynthesis CL(16:1(9Z)/18:0/16:1(9Z)/18:1(11Z)) (SMP27605); Cardiolipin Biosynthesis CL(16:1(9Z)/18:0/16:1(9Z)/18:1(9Z)) (SMP27606); Cardiolipin Biosynthesis CL(16:1(9Z)/18:0/16:1(9Z)/18:2(9Z,12Z)) (SMP27607); Cardiolipin Biosynthesis CL(16:1(9Z)/18:0/16:1(9Z)/20:4(5Z,8Z,11Z,14Z)) (SMP27608); Cardiolipin Biosynthesis CL(16:1(9Z)/18:0/16:1(9Z)/22:5(4Z,7Z,10Z,13Z,16Z)) (SMP27609); Cardiolipin Biosynthesis CL(16:1(9Z)/18:0/16:1(9Z)/22:5(7Z,10Z,13Z,16Z,19Z)) (SMP27610); Cardiolipin Biosynthesis CL(16:1(9Z)/18:0/16:1(9Z)/22:6(4Z,7Z,10Z,13Z,16Z,19Z)) (SMP27611); Cardiolipin Biosynthesis CL(16:1(9Z)/18:0/18:1(11Z)/16:1(9Z)) (SMP27612); Cardiolipin Biosynthesis CL(16:1(9Z)/18:0/18:1(11Z)/18:0) (SMP27613); Cardiolipin Biosynthesis CL(16:1(9Z)/18:0/18:1(11Z)/18:1(11Z)) (SMP27614); Cardiolipin Biosynthesis CL(16:1(9Z)/18:0/18:1(11Z)/18:1(9Z)) (SMP27615); Cardiolipin Biosynthesis CL(16:1(9Z)/18:0/18:1(9Z)/16:1(9Z)) (SMP27616); Cardiolipin Biosynthesis CL(16:1(9Z)/18:0/18:1(9Z)/18:0) (SMP27617); Cardiolipin Biosynthesis CL(16:1(9Z)/18:0/18:1(9Z)/18:1(11Z)) (SMP27618); Cardiolipin Biosynthesis CL(16:1(9Z)/18:0/18:1(9Z)/18:1(9Z)) (SMP27619); Cardiolipin Biosynthesis CL(16:1(9Z)/18:0/18:2(9Z,12Z)/16:1(9Z)) (SMP27620); Cardiolipin Biosynthesis CL(16:1(9Z)/18:0/18:2(9Z,12Z)/18:0) (SMP27621); Cardiolipin Biosynthesis CL(16:1(9Z)/18:0/18:2(9Z,12Z)/18:2(9Z,12Z)) (SMP27622); Cardiolipin Biosynthesis CL(16:1(9Z)/18:0/20:4(5Z,8Z,11Z,14Z)/16:1(9Z)) (SMP27623); Cardiolipin Biosynthesis CL(16:1(9Z)/18:0/20:4(5Z,8Z,11Z,14Z)/18:0) (SMP27624); Cardiolipin Biosynthesis CL(16:1(9Z)/18:0/20:4(5Z,8Z,11Z,14Z)/20:4(5Z,8Z,11Z,14Z)) (SMP27625); Cardiolipin Biosynthesis CL(16:1(9Z)/18:0/22:5(4Z,7Z,10Z,13Z,16Z)/16:1(9Z)) (SMP27626); Cardiolipin Biosynthesis CL(16:1(9Z)/18:0/22:5(4Z,7Z,10Z,13Z,16Z)/18:0) (SMP27627); Cardiolipin Biosynthesis CL(16:1(9Z)/18:0/22:5(4Z,7Z,10Z,13Z,16Z)/22:5(4Z,7Z,10Z,13Z,16Z)) (SMP27628); Cardiolipin Biosynthesis CL(16:1(9Z)/18:0/22:5(4Z,7Z,10Z,13Z,16Z)/22:5(7Z,10Z,13Z,16Z,19Z)) (SMP27629); Cardiolipin Biosynthesis CL(16:1(9Z)/18:0/22:5(7Z,10Z,13Z,16Z,19Z)/16:1(9Z)) (SMP27630); Cardiolipin Biosynthesis CL(16:1(9Z)/18:0/22:5(7Z,10Z,13Z,16Z,19Z)/18:0) (SMP27631); Cardiolipin Biosynthesis CL(16:1(9Z)/18:0/22:5(7Z,10Z,13Z,16Z,19Z)/22:5(4Z,7Z,10Z,13Z,16Z)) (SMP27632); Cardiolipin Biosynthesis CL(16:1(9Z)/18:0/22:5(7Z,10Z,13Z,16Z,19Z)/22:5(7Z,10Z,13Z,16Z,19Z)) (SMP27633); Cardiolipin Biosynthesis CL(16:1(9Z)/18:0/22:6(4Z,7Z,10Z,13Z,16Z,19Z)/16:1(9Z)) (SMP27634); Cardiolipin Biosynthesis CL(16:1(9Z)/18:0/22:6(4Z,7Z,10Z,13Z,16Z,19Z)/18:0) (SMP27635); Cardiolipin Biosynthesis CL(16:1(9Z)/18:0/22:6(4Z,7Z,10Z,13Z,16Z,19Z)/22:6(4Z,7Z,10Z,13Z,16Z,19Z)) (SMP27636); Cardiolipin Biosynthesis CL(16:1(9Z)/18:1(11Z)/16:1(9Z)/18:1(11Z)) (SMP27637); Cardiolipin Biosynthesis CL(16:1(9Z)/18:1(11Z)/16:1(9Z)/18:1(9Z)) (SMP27638); Cardiolipin Biosynthesis CL(16:1(9Z)/18:1(11Z)/16:1(9Z)/18:2(9Z,12Z)) (SMP27639); Cardiolipin Biosynthesis CL(16:1(9Z)/18:1(11Z)/16:1(9Z)/20:4(5Z,8Z,11Z,14Z)) (SMP27640); Cardiolipin Biosynthesis CL(16:1(9Z)/18:1(11Z)/16:1(9Z)/22:5(4Z,7Z,10Z,13Z,16Z)) (SMP27641); Cardiolipin Biosynthesis CL(16:1(9Z)/18:1(11Z)/16:1(9Z)/22:5(7Z,10Z,13Z,16Z,19Z)) (SMP27642); Cardiolipin Biosynthesis CL(16:1(9Z)/18:1(11Z)/16:1(9Z)/22:6(4Z,7Z,10Z,13Z,16Z,19Z)) (SMP27643); Cardiolipin Biosynthesis CL(16:1(9Z)/18:1(11Z)/18:1(11Z)/16:0) (SMP27644); Cardiolipin Biosynthesis CL(16:1(9Z)/18:1(11Z)/18:1(11Z)/16:1(9Z)) (SMP27645); Cardiolipin Biosynthesis CL(16:1(9Z)/18:1(11Z)/18:1(11Z)/18:0) (SMP27646); Cardiolipin Biosynthesis CL(16:1(9Z)/18:1(11Z)/18:1(11Z)/18:1(11Z)) (SMP27647); Cardiolipin Biosynthesis CL(16:1(9Z)/18:1(11Z)/18:1(11Z)/18:1(9Z)) (SMP27648); Cardiolipin Biosynthesis CL(16:1(9Z)/18:1(11Z)/18:1(11Z)/18:2(9Z,12Z)) (SMP27649); Cardiolipin Biosynthesis CL(16:1(9Z)/18:1(11Z)/18:1(11Z)/20:4(5Z,8Z,11Z,14Z)) (SMP27650); Cardiolipin Biosynthesis CL(16:1(9Z)/18:1(11Z)/18:1(11Z)/22:5(4Z,7Z,10Z,13Z,16Z)) (SMP27651); Cardiolipin Biosynthesis CL(16:1(9Z)/18:1(11Z)/18:1(11Z)/22:5(7Z,10Z,13Z,16Z,19Z)) (SMP27652); Cardiolipin Biosynthesis CL(16:1(9Z)/18:1(11Z)/18:1(11Z)/22:6(4Z,7Z,10Z,13Z,16Z,19Z)) (SMP27653); Cardiolipin Biosynthesis CL(16:1(9Z)/18:1(11Z)/18:1(9Z)/16:0) (SMP27654); Cardiolipin Biosynthesis CL(16:1(9Z)/18:1(11Z)/18:1(9Z)/16:1(9Z)) (SMP27655); Cardiolipin Biosynthesis CL(16:1(9Z)/18:1(11Z)/18:1(9Z)/18:0) (SMP27656); Cardiolipin Biosynthesis CL(16:1(9Z)/18:1(11Z)/18:1(9Z)/18:1(11Z)) (SMP27657); Cardiolipin Biosynthesis CL(16:1(9Z)/18:1(11Z)/18:1(9Z)/18:1(9Z)) (SMP27658); Cardiolipin Biosynthesis CL(16:1(9Z)/18:1(11Z)/18:1(9Z)/18:2(9Z,12Z)) (SMP27659); Cardiolipin Biosynthesis CL(16:1(9Z)/18:1(11Z)/18:1(9Z)/20:4(5Z,8Z,11Z,14Z)) (SMP27660); Cardiolipin Biosynthesis CL(16:1(9Z)/18:1(11Z)/18:1(9Z)/22:5(4Z,7Z,10Z,13Z,16Z)) (SMP27661); Cardiolipin Biosynthesis CL(16:1(9Z)/18:1(11Z)/18:1(9Z)/22:5(7Z,10Z,13Z,16Z,19Z)) (SMP27662); Cardiolipin Biosynthesis CL(16:1(9Z)/18:1(11Z)/18:1(9Z)/22:6(4Z,7Z,10Z,13Z,16Z,19Z)) (SMP27663); Cardiolipin Biosynthesis CL(16:1(9Z)/18:1(11Z)/18:2(9Z,12Z)/16:1(9Z)) (SMP27664); Cardiolipin Biosynthesis CL(16:1(9Z)/18:1(11Z)/18:2(9Z,12Z)/18:1(11Z)) (SMP27665); Cardiolipin Biosynthesis CL(16:1(9Z)/18:1(11Z)/18:2(9Z,12Z)/18:1(9Z)) (SMP27666); Cardiolipin Biosynthesis CL(16:1(9Z)/18:1(11Z)/18:2(9Z,12Z)/18:2(9Z,12Z)) (SMP27667); Cardiolipin Biosynthesis CL(16:1(9Z)/18:1(11Z)/20:4(5Z,8Z,11Z,14Z)/16:1(9Z)) (SMP27668); Cardiolipin Biosynthesis CL(16:1(9Z)/18:1(11Z)/20:4(5Z,8Z,11Z,14Z)/18:1(11Z)) (SMP27669); Cardiolipin Biosynthesis CL(16:1(9Z)/18:1(11Z)/20:4(5Z,8Z,11Z,14Z)/18:1(9Z)) (SMP27670); Cardiolipin Biosynthesis CL(16:1(9Z)/18:1(11Z)/20:4(5Z,8Z,11Z,14Z)/20:4(5Z,8Z,11Z,14Z)) (SMP27671); Cardiolipin Biosynthesis CL(16:1(9Z)/18:1(11Z)/22:5(4Z,7Z,10Z,13Z,16Z)/16:1(9Z)) (SMP27672); Cardiolipin Biosynthesis CL(16:1(9Z)/18:1(11Z)/22:5(4Z,7Z,10Z,13Z,16Z)/18:1(11Z)) (SMP27673); Cardiolipin Biosynthesis CL(16:1(9Z)/18:1(11Z)/22:5(4Z,7Z,10Z,13Z,16Z)/18:1(9Z)) (SMP27674); Cardiolipin Biosynthesis CL(16:1(9Z)/18:1(11Z)/22:5(4Z,7Z,10Z,13Z,16Z)/22:5(4Z,7Z,10Z,13Z,16Z)) (SMP27675); Cardiolipin Biosynthesis CL(16:1(9Z)/18:1(11Z)/22:5(4Z,7Z,10Z,13Z,16Z)/22:5(7Z,10Z,13Z,16Z,19Z)) (SMP27676); Cardiolipin Biosynthesis CL(16:1(9Z)/18:1(11Z)/22:5(7Z,10Z,13Z,16Z,19Z)/16:1(9Z)) (SMP27677); Cardiolipin Biosynthesis CL(16:1(9Z)/18:1(11Z)/22:5(7Z,10Z,13Z,16Z,19Z)/18:1(11Z)) (SMP27678); Cardiolipin Biosynthesis CL(16:1(9Z)/18:1(11Z)/22:5(7Z,10Z,13Z,16Z,19Z)/18:1(9Z)) (SMP27679); Cardiolipin Biosynthesis CL(16:1(9Z)/18:1(11Z)/22:5(7Z,10Z,13Z,16Z,19Z)/22:5(4Z,7Z,10Z,13Z,16Z)) (SMP27680); Cardiolipin Biosynthesis CL(16:1(9Z)/18:1(11Z)/22:5(7Z,10Z,13Z,16Z,19Z)/22:5(7Z,10Z,13Z,16Z,19Z)) (SMP27681); Cardiolipin Biosynthesis CL(16:1(9Z)/18:1(11Z)/22:6(4Z,7Z,10Z,13Z,16Z,19Z)/16:1(9Z)) (SMP27682); Cardiolipin Biosynthesis CL(16:1(9Z)/18:1(11Z)/22:6(4Z,7Z,10Z,13Z,16Z,19Z)/18:1(11Z)) (SMP27683); Cardiolipin Biosynthesis CL(16:1(9Z)/18:1(11Z)/22:6(4Z,7Z,10Z,13Z,16Z,19Z)/18:1(9Z)) (SMP27684); Cardiolipin Biosynthesis CL(16:1(9Z)/18:1(11Z)/22:6(4Z,7Z,10Z,13Z,16Z,19Z)/22:6(4Z,7Z,10Z,13Z,16Z,19Z)) (SMP27685); Cardiolipin Biosynthesis CL(16:1(9Z)/18:1(9Z)/16:1(9Z)/18:1(9Z)) (SMP27686); Cardiolipin Biosynthesis CL(16:1(9Z)/18:1(9Z)/16:1(9Z)/18:2(9Z,12Z)) (SMP27687); Cardiolipin Biosynthesis CL(16:1(9Z)/18:1(9Z)/16:1(9Z)/20:4(5Z,8Z,11Z,14Z)) (SMP27688); Cardiolipin Biosynthesis CL(16:1(9Z)/18:1(9Z)/16:1(9Z)/22:5(4Z,7Z,10Z,13Z,16Z)) (SMP27689); Cardiolipin Biosynthesis CL(16:1(9Z)/18:1(9Z)/16:1(9Z)/22:5(7Z,10Z,13Z,16Z,19Z)) (SMP27690); Cardiolipin Biosynthesis CL(16:1(9Z)/18:1(9Z)/16:1(9Z)/22:6(4Z,7Z,10Z,13Z,16Z,19Z)) (SMP27691); Cardiolipin Biosynthesis CL(16:1(9Z)/18:1(9Z)/18:1(11Z)/16:0) (SMP27692); Cardiolipin Biosynthesis CL(16:1(9Z)/18:1(9Z)/18:1(11Z)/16:1(9Z)) (SMP27693); Cardiolipin Biosynthesis CL(16:1(9Z)/18:1(9Z)/18:1(11Z)/18:0) (SMP27694); Cardiolipin Biosynthesis CL(16:1(9Z)/18:1(9Z)/18:1(11Z)/18:1(11Z)) (SMP27695); Cardiolipin Biosynthesis CL(16:1(9Z)/18:1(9Z)/18:1(11Z)/18:1(9Z)) (SMP27696); Cardiolipin Biosynthesis CL(16:1(9Z)/18:1(9Z)/18:1(11Z)/18:2(9Z,12Z)) (SMP27697); Cardiolipin Biosynthesis CL(16:1(9Z)/18:1(9Z)/18:1(11Z)/20:4(5Z,8Z,11Z,14Z)) (SMP27698); Cardiolipin Biosynthesis CL(16:1(9Z)/18:1(9Z)/18:1(11Z)/22:5(4Z,7Z,10Z,13Z,16Z)) (SMP27699); Cardiolipin Biosynthesis CL(16:1(9Z)/18:1(9Z)/18:1(11Z)/22:5(7Z,10Z,13Z,16Z,19Z)) (SMP27700); Cardiolipin Biosynthesis CL(16:1(9Z)/18:1(9Z)/18:1(11Z)/22:6(4Z,7Z,10Z,13Z,16Z,19Z)) (SMP27701); Cardiolipin Biosynthesis CL(16:1(9Z)/18:1(9Z)/18:1(9Z)/16:0) (SMP27702); Cardiolipin Biosynthesis CL(16:1(9Z)/18:1(9Z)/18:1(9Z)/16:1(9Z)) (SMP27703); Cardiolipin Biosynthesis CL(16:1(9Z)/18:1(9Z)/18:1(9Z)/18:0) (SMP27704); Cardiolipin Biosynthesis CL(16:1(9Z)/18:1(9Z)/18:1(9Z)/18:1(11Z)) (SMP27705); Cardiolipin Biosynthesis CL(16:1(9Z)/18:1(9Z)/18:1(9Z)/18:1(9Z)) (SMP27706); Cardiolipin Biosynthesis CL(16:1(9Z)/18:1(9Z)/18:1(9Z)/18:2(9Z,12Z)) (SMP27707); Cardiolipin Biosynthesis CL(16:1(9Z)/18:1(9Z)/18:1(9Z)/20:4(5Z,8Z,11Z,14Z)) (SMP27708); Cardiolipin Biosynthesis CL(16:1(9Z)/18:1(9Z)/18:1(9Z)/22:5(4Z,7Z,10Z,13Z,16Z)) (SMP27709); Cardiolipin Biosynthesis CL(16:1(9Z)/18:1(9Z)/18:1(9Z)/22:5(7Z,10Z,13Z,16Z,19Z)) (SMP27710); Cardiolipin Biosynthesis CL(16:1(9Z)/18:1(9Z)/18:1(9Z)/22:6(4Z,7Z,10Z,13Z,16Z,19Z)) (SMP27711); Cardiolipin Biosynthesis CL(16:1(9Z)/18:1(9Z)/18:2(9Z,12Z)/16:1(9Z)) (SMP27712)